Fatty acid elongation in an organism or community that the file does not name
Subsystem of allOutput (diCenzo-GC/S_meliloti_pSymA_swapping), a genome-scale metabolic model of an organism or community that the file does not name. It holds 18 reactions and 13 genes.
The model file names no subsystems; reactions are grouped by the subsystem or pathway that their identifiers have in BiGG, VMH, KEGG or MetaCyc, so a group may be only a fragment of its pathway.

reaction | equation | compartment | EC | gene rule | PMID
Acetyl-CoA:acetyl-CoA C-acetyltransferase | Acetyl-CoA + Butyryl-CoA <=> CoA + 3-Oxohexanoyl-CoA | cytosol | 2.3.1.16, 2.3.1.9 | (Annotated_BL225C.CDS.8577 or Annotated_BL225C.CDS.7301 or Annotated_BL225C.CDS.7643) or (Annotated_BL225C.CDS.13441 or Annotated_BL225C.CDS.7301 or Annotated_BL225C.CDS.7643 or Annotated_BL225C.CDS.11809 or Annotated_BL225C.CDS.10169) | -
(S)-Hydroxyhexanoyl-CoA:NAD+ oxidoreductase | NAD + (S)-Hydroxyhexanoyl-CoA <=> NADH + H+ + 3-Oxohexanoyl-CoA | cytosol | 1.1.1.211, 1.1.1.35 | (Annotated_BL225C.CDS.9206 or Annotated_BL225C.CDS.7300) and Annotated_BL225C.CDS.7300 | -
Octanoyl-CoA:acetyl-CoA C-acyltransferase | Acetyl-CoA + Octanoyl-CoA <=> CoA + 3-Oxodecanoyl-CoA | cytosol | 2.3.1.16 | Annotated_BL225C.CDS.8577 or Annotated_BL225C.CDS.7301 or Annotated_BL225C.CDS.7643 | -
(S)-Hydroxydecanoyl-CoA:NAD+ oxidoreductase | NAD + (S)-Hydroxydecanoyl-CoA <=> NADH + H+ + 3-Oxodecanoyl-CoA | cytosol | 1.1.1.211, 1.1.1.35 | (Annotated_BL225C.CDS.9206 or Annotated_BL225C.CDS.7300) and Annotated_BL225C.CDS.7300 | -
myristoyl-CoA:acetylCoA C-myristoyltransferase | Acetyl-CoA + Myristoyl-CoA <=> CoA + 3-Oxopalmitoyl-CoA | cytosol | 2.3.1.155, 2.3.1.16 | Annotated_BL225C.CDS.8577 or Annotated_BL225C.CDS.7301 or Annotated_BL225C.CDS.7643 | -
(S)-3-Hydroxyhexadecanoyl-CoA:NAD+ oxidoreductase | NAD + (S)-3-Hydroxyhexadecanoyl-CoA <=> NADH + H+ + 3-Oxopalmitoyl-CoA | cytosol | 1.1.1.211, 1.1.1.35 | (Annotated_BL225C.CDS.9206 or Annotated_BL225C.CDS.7300) and Annotated_BL225C.CDS.7300 | -
(S)-3-Hydroxydodecanoyl-CoA hydro-lyase | (S)-3-Hydroxydodecanoyl-CoA <=> H2O + (2E)-Dodecenoyl-CoA | cytosol | 4.2.1.17, 4.2.1.74 | (Annotated_BL225C.CDS.13395 or Annotated_BL225C.CDS.8012 or Annotated_BL225C.CDS.9238 or Annotated_BL225C.CDS.7633) or (Annotated_BL225C.CDS.10955) | -
(S)-3-Hydroxyhexadecanoyl-CoA hydro-lyase | (S)-3-Hydroxyhexadecanoyl-CoA <=> H2O + (2E)-Hexadecenoyl-CoA | cytosol | 4.2.1.17, 4.2.1.74 | (Annotated_BL225C.CDS.13395 or Annotated_BL225C.CDS.8012 or Annotated_BL225C.CDS.9238 or Annotated_BL225C.CDS.7633) or (Annotated_BL225C.CDS.10955) | -
(S)-3-Hydroxytetradecanoyl-CoA hydro-lyase | (S)-3-Hydroxytetradecanoyl-CoA <=> H2O + (2E)-Tetradecenoyl-CoA | cytosol | 4.2.1.17, 4.2.1.74 | (Annotated_BL225C.CDS.13395 or Annotated_BL225C.CDS.8012 or Annotated_BL225C.CDS.9238 or Annotated_BL225C.CDS.7633) or (Annotated_BL225C.CDS.10955) | -
(S)-3-Hydroxydodecanoyl-CoA:NAD+ oxidoreductase | NAD + (S)-3-Hydroxydodecanoyl-CoA <=> NADH + H+ + 3-Oxododecanoyl-CoA | cytosol | 1.1.1.211, 1.1.1.35 | (Annotated_BL225C.CDS.9206 or Annotated_BL225C.CDS.7300) and Annotated_BL225C.CDS.7300 | -
Decanoyl-CoA:acetyl-CoA C-acyltransferase | Acetyl-CoA + Decanoyl-CoA <=> CoA + 3-Oxododecanoyl-CoA | cytosol | 2.3.1.16 | Annotated_BL225C.CDS.8577 or Annotated_BL225C.CDS.7301 or Annotated_BL225C.CDS.7643 | -
(S)-Hydroxydecanoyl-CoA hydro-lyase | (S)-Hydroxydecanoyl-CoA <=> H2O + (2E)-Decenoyl-CoA | cytosol | 4.2.1.17, 4.2.1.74 | (Annotated_BL225C.CDS.13395 or Annotated_BL225C.CDS.8012 or Annotated_BL225C.CDS.9238 or Annotated_BL225C.CDS.7633) or (Annotated_BL225C.CDS.10955) | -
(S)-Hydroxyoctanoyl-CoA:NAD+ oxidoreductase | NAD + (S)-Hydroxyoctanoyl-CoA <=> NADH + H+ + 3-Oxooctanoyl-CoA | cytosol | 1.1.1.211, 1.1.1.35 | (Annotated_BL225C.CDS.9206 or Annotated_BL225C.CDS.7300) and Annotated_BL225C.CDS.7300 | -
Hexanoyl-CoA:acetyl-CoA C-acyltransferase | Acetyl-CoA + Hexanoyl-CoA <=> CoA + 3-Oxooctanoyl-CoA | cytosol | 2.3.1.16 | Annotated_BL225C.CDS.8577 or Annotated_BL225C.CDS.7301 or Annotated_BL225C.CDS.7643 | -
(S)-Hydroxyoctanoyl-CoA hydro-lyase | (S)-Hydroxyoctanoyl-CoA <=> H2O + (2E)-Octenoyl-CoA | cytosol | 4.2.1.17, 4.2.1.74 | (Annotated_BL225C.CDS.13395 or Annotated_BL225C.CDS.8012 or Annotated_BL225C.CDS.9238 or Annotated_BL225C.CDS.7633) or (Annotated_BL225C.CDS.10955) | -
(S)-Hydroxyhexanoyl-CoA hydro-lyase | (S)-Hydroxyhexanoyl-CoA <=> H2O + (2E)-Hexenoyl-CoA | cytosol | 4.2.1.-, 4.2.1.17, 4.2.1.74 | (Annotated_BL225C.CDS.13395 or Annotated_BL225C.CDS.8012 or Annotated_BL225C.CDS.9238 or Annotated_BL225C.CDS.7633) or (Annotated_BL225C.CDS.10955) | -
Lauroyl-CoA:acetyl-CoA C-acyltransferase | Acetyl-CoA + Lauroyl-CoA <=> CoA + 3-Oxotetradecanoyl-CoA | cytosol | 2.3.1.16 | Annotated_BL225C.CDS.8577 or Annotated_BL225C.CDS.7301 or Annotated_BL225C.CDS.7643 | -
(S)-3-Hydroxytetradecanoyl-CoA:NAD+ oxidoreductase | NAD + (S)-3-Hydroxytetradecanoyl-CoA <=> NADH + H+ + 3-Oxotetradecanoyl-CoA | cytosol | 1.1.1.211, 1.1.1.35 | (Annotated_BL225C.CDS.9206 or Annotated_BL225C.CDS.7300) and Annotated_BL225C.CDS.7300 | -

Genes: Annotated_BL225C.CDS.8577, Annotated_BL225C.CDS.7301, Annotated_BL225C.CDS.7643, Annotated_BL225C.CDS.13441, Annotated_BL225C.CDS.11809, Annotated_BL225C.CDS.10169, Annotated_BL225C.CDS.13395, Annotated_BL225C.CDS.8012, Annotated_BL225C.CDS.9238, Annotated_BL225C.CDS.7633, Annotated_BL225C.CDS.10955, Annotated_BL225C.CDS.9206, Annotated_BL225C.CDS.7300